allOutput (diCenzo-GC/S_meliloti_pSymA_swapping): Glycolysis / Gluconeogenesis
Organism: an organism or community that the file does not name
20 reactions and 36 genes.
The model file names no subsystems; reactions are grouped by the subsystem or pathway that their identifiers have in BiGG, VMH, KEGG or MetaCyc, so a group may be only a fragment of its pathway.

1. ATP:pyruvate O2-phosphotransferase (rxn00148_c0), EC 2.7.1.40
   ATP + Pyruvate ⇌ ADP + Phosphoenolpyruvate  (cytosol)
   Genes: Annotated_BL225C.CDS.9753

2. 2-Phospho-D-glycerate hydro-lyase (rxn00459_c0), EC 4.2.1.11
   2-Phospho-D-glycerate ⇌ H2O + Phosphoenolpyruvate  (cytosol)
   Genes: Annotated_BL225C.CDS.8212

3. ATP:oxaloacetate carboxy-lyase (transphosphorylating) (rxn00247_c0), EC 4.1.1.49
   H+ + ATP + Oxaloacetate → ADP + CO2 + Phosphoenolpyruvate  (cytosol)
   Genes: Annotated_BL225C.CDS.10287

4. Ethanol:NAD+ oxidoreductase (rxn00543_c0), EC 1.1.1.1, 1.1.1.71
   NAD + Ethanol ⇌ NADH + H+ + Acetaldehyde  (cytosol)
   Genes: (Annotated_BL225C.CDS.7727 or Annotated_BL225C.CDS.9655 or Annotated_BL225C.CDS.9406 or Annotated_BL225C.CDS.9813 or Annotated_BL225C.CDS.11716 or Annotated_BL225C.CDS.8883 or Annotated_BL225C.CDS.11080 or Annotated_BL225C.CDS.9167) or (Annotated_BL225C.CDS.11286)

5. Acetaldehyde:NAD+ oxidoreductase (rxn00506_c0), EC 1.2.1.3, 1.2.1.5
   NAD + H2O + Acetaldehyde → NADH + 2 H+ + Acetate  (cytosol)
   Genes: (Annotated_BL225C.CDS.11514 or Annotated_BL225C.CDS.11056) or (Annotated_BL225C.CDS.4108 or Annotated_BL225C.CDS.4109)

6. Acetate:CoA ligase (AMP-forming) (rxn00175_c0), EC 6.2.1.1
   CoA + H+ + ATP + Acetate ⇌ PPi + Acetyl-CoA + AMP  (cytosol)
   Genes: Annotated_BL225C.CDS.10228 or Annotated_BL225C.CDS.10230 or Annotated_BL225C.CDS.9594

7. acetyl-CoA:enzyme N6-(dihydrolipoyl)lysine S-acetyltransferase (rxn01871_c0), EC 2.3.1.12
   Acetyl-CoA + Dihydrolipoamide ⇌ CoA + S-Acetyldihydrolipoamide  (cytosol)
   Genes: Annotated_BL225C.CDS.8216

8. 2-(alpha-Hydroxyethyl)thiamine diphosphate:lipoamide (rxn02342_c0), EC 1.2.4.1
   2-Hydroxyethyl-ThPP + Lipoamide ⇌ TPP + S-Acetyldihydrolipoamide  (cytosol)
   Genes: Annotated_BL225C.CDS.8215 and Annotated_BL225C.CDS.8214

9. pyruvate:thiamin diphosphate acetaldehydetransferase (rxn00011_c0), EC 1.2.4.1, 2.2.1.6, 4.1.1.1
   TPP + H+ + Pyruvate → CO2 + 2-Hydroxyethyl-ThPP  (cytosol)
   Genes: ((Annotated_BL225C.CDS.9066 and Annotated_BL225C.CDS.9065) or (Annotated_BL225C.CDS.8215 and Annotated_BL225C.CDS.8214)) or (Annotated_BL225C.CDS.11444)

10. rxn00544 (rxn00544_c0), EC 4.1.1.1
   TPP + Acetaldehyde ⇌ 2-Hydroxyethyl-ThPP  (cytosol)
   Genes: Annotated_BL225C.CDS.11444

11. alpha-D-Glucose 1-phosphate 1,6-phosphomutase (rxn00704_c0), EC 5.4.2.2, 5.4.2.5
   Glucose-1-phosphate ⇌ D-glucose-6-phosphate  (cytosol)
   Genes: Annotated_BL225C.CDS.9809

12. alpha-D-Glucose 6-phosphate ketol-isomerase (rxn01977_c0), EC 5.1.3.15, 5.3.1.9
   D-glucose-6-phosphate ⇌ beta-D-Glucose 6-phosphate  (cytosol)
   Genes: Annotated_BL225C.CDS.7266

13. ATP:D-glucose 6-phosphotransferase (rxn01169_c0), EC 2.7.1.1, 2.7.1.2
   beta-D-Glucose + ATP ⇌ ADP + beta-D-Glucose 6-phosphate  (cytosol)
   Genes: Annotated_BL225C.CDS.10403

14. beta-D-Glucose 6-phosphate ketol-isomerase (rxn02380_c0), EC 5.3.1.9
   beta-D-Glucose 6-phosphate ⇌ D-fructose-6-phosphate  (cytosol)
   Genes: Annotated_BL225C.CDS.7266

15. 2-Phospho-D-glycerate 2,3-phosphomutase (rxn01106_c0), EC 5.4.2.1, 5.4.2.11, 5.4.2.12
   2-Phospho-D-glycerate ⇌ 3-Phosphoglycerate  (cytosol)
   Genes: Annotated_BL225C.CDS.10406 or Annotated_BL225C.CDS.7656 or Annotated_BL225C.CDS.11937

16. ATP:3-phospho-D-glycerate 1-phosphotransferase (rxn01100_c0), EC 2.7.2.3
   H+ + ATP + 3-Phosphoglycerate ⇌ ADP + 1,3-Bisphospho-D-glycerate  (cytosol)
   Genes: Annotated_BL225C.CDS.9730

17. D-Glyceraldehyde-3-phosphate:NAD+ oxidoreductase(phosphorylating) (rxn00781_c0), EC 1.2.1.12, 1.2.1.59
   NAD + Phosphate + Glyceraldehyde3-phosphate ⇌ NADH + 1,3-Bisphospho-D-glycerate  (cytosol)
   Genes: Annotated_BL225C.CDS.9728

18. D-Glyceraldehyde-3-phosphate:NADP+ oxidoreductase(phosphorylating) (rxn00782_c0), EC 1.2.1.13, 1.2.1.59
   NADPH + 1,3-Bisphospho-D-glycerate → NADP + Phosphate + Glyceraldehyde3-phosphate  (cytosol)
   Genes: Annotated_BL225C.CDS.9728

19. D-Glyceraldehyde-3-phosphate ketol-isomerase (rxn00747_c0), EC 5.3.1.1
   Glyceraldehyde3-phosphate ⇌ Glycerone-phosphate  (cytosol)
   Genes: Annotated_BL225C.CDS.9182 or Annotated_BL225C.CDS.8207

20. alpha-D-Glucose 1-epimerase (rxn01171_c0), EC 5.1.3.3
   D-Glucose ⇌ beta-D-Glucose  (cytosol)
   Genes: Annotated_BL225C.CDS.10086

Genes: Annotated_BL225C.CDS.9066, Annotated_BL225C.CDS.9065, Annotated_BL225C.CDS.8215, Annotated_BL225C.CDS.8214, Annotated_BL225C.CDS.11444, Annotated_BL225C.CDS.9753, Annotated_BL225C.CDS.10228, Annotated_BL225C.CDS.10230, Annotated_BL225C.CDS.9594, Annotated_BL225C.CDS.10287, Annotated_BL225C.CDS.8212, Annotated_BL225C.CDS.11514, Annotated_BL225C.CDS.11056, Annotated_BL225C.CDS.4108, Annotated_BL225C.CDS.4109, Annotated_BL225C.CDS.7727, Annotated_BL225C.CDS.9655, Annotated_BL225C.CDS.9406, Annotated_BL225C.CDS.9813, Annotated_BL225C.CDS.11716, Annotated_BL225C.CDS.8883, Annotated_BL225C.CDS.11080, Annotated_BL225C.CDS.9167, Annotated_BL225C.CDS.11286, Annotated_BL225C.CDS.9809, Annotated_BL225C.CDS.9182, Annotated_BL225C.CDS.8207, Annotated_BL225C.CDS.9728, Annotated_BL225C.CDS.9730, Annotated_BL225C.CDS.10406, Annotated_BL225C.CDS.7656, Annotated_BL225C.CDS.11937, Annotated_BL225C.CDS.10403, Annotated_BL225C.CDS.10086, Annotated_BL225C.CDS.8216, Annotated_BL225C.CDS.7266